Phosphatidylethanolamine Biosynthesis PE(15:0/18:2(10E,12Z)+=O(9)) (SMP0127126, PW128745)

Organism: Homo sapiens
Category: Metabolite Pathway / Metabolic

Summary:
Phosphatidylethanolamines (PE) are a class of phospholipids that incorporate a phosphoric acid headgroup into a diacylglycerol backbone. They are the second most abundant phospholipid in eukaryotic cell membranes, and contrary to phosphatidylcholine, it is concentrated with phosphatidylserine in the cell membrane's inner leaflet. In Homo sapiens, there exist two phosphatidylethanolamine biosynthesis pathways. In the visualization, all enzymes that are dark green in colour are membrane-localized. The first pathway synthesizes phosphatidylethanolamine from ethanolamine via the Kennedy pathway. First, the cytosol-localized enzyme choline/ethanolamine kinase catalyzes the conversion of choline into phosphocholine. Second, choline-phosphate cytidylyltransferase, localized to the endoplasmic reticulum membrane, catalyzes the conversion of phosphocholine to CDP-choline. Last, choline/ethanolaminephosphotransferase catalyzes phosphatidylcholine biosynthesis from CDP-choline. It requires either magnesium or manganese ions as cofactors. Phosphatidylethanolamine is also synthesized from phosphatidylserine at the mitochondrial inner membrane by phosphatidylserine decarboxylase. Phosphatidylserine, itself, is synthesized using a base-exchange reaction with phosphatidylcholine. This reaction is catalyzed by phosphatidylserine synthase which is located in the endoplasmic reticulum membrane.

Reactions among these elements:
1. Ethanolamine + Adenosine triphosphate => O-Phosphoethanolamine + Adenosine diphosphate + Hydrogen Ion; catalysed by Choline/ethanolamine kinase (CHKA)
2. Cytidine triphosphate + O-Phosphoethanolamine => Pyrophosphate + CDP-ethanolamine; catalysed by Ethanolamine-phosphate cytidylyltransferase (PCYT2)

Proteins:
Choline/ethanolamine kinase (CHKB, Q9Y259); Ethanolamine-phosphate cytidylyltransferase (PCYT2, Q99447); PhosphatidylSerine SYnthase; Choline/EthanolaminePhosphoTransferase

Genes in the diagram:
CHKA, PTDSS1, PISD, CEPT1

Metabolites:
Adenosine diphosphate; Adenosine triphosphate; Carbon dioxide; CDP-ethanolamine; Choline; Cytidine monophosphate; Cytidine triphosphate; Ethanolamine; Hydrogen Ion; L-Serine; O-Phosphoethanolamine; Phosphatidylcholine; Pyrophosphate

References:
PMID 22791820, PMID 10893425, PMID 19915674, PMID 1618328, PMID 16554811, PMID 15489334, PMID 9083101, PMID 14702039